# Cardiolipin Biosynthesis CL(a-13:0/i-13:0/i-21:0/23:0) (SMP0472543)

Organism: Mus musculus
Category: Metabolite Pathway / Metabolic

## Description
Cardiolipin (CL) is an important component of the inner mitochondrial membrane where it constitutes about 20% of the total lipid composition. It is essential for the optimal function of numerous enzymes that are involved in mitochondrial energy metabolism (Wikipedia). Cardiolipin biosynthesis occurs mainly in the mitochondria, but there also exists an alternative synthesis route for CDP-diacylglycerol that takes place in the endoplasmic reticulum. This second route may supplement this pathway. All membrane-localized enzymes are coloured dark green in the image. First, dihydroxyacetone phosphate (or glycerone phosphate) from glycolysis is used by the cytosolic enzyme glycerol-3-phosphate dehydrogenase [NAD(+)] to synthesize sn-glycerol 3-phosphate. Second, the mitochondrial outer membrane enzyme glycerol-3-phosphate acyltransferase esterifies an acyl-group to the sn-1 position of sn-glycerol 3-phosphate to form 1-acyl-sn-glycerol 3-phosphate (lysophosphatidic acid or LPA). Third, the enzyme 1-acyl-sn-glycerol-3-phosphate acyltransferase converts LPA into phosphatidic acid (PA or 1,2-diacyl-sn-glycerol 3-phosphate) by esterifying an acyl-group to the sn-2 position of the glycerol backbone. PA is then transferred to the inner mitochondrial membrane to continue cardiolipin synthesis. Fourth, magnesium-dependent phosphatidate cytidylyltransferase catalyzes the conversion of PA into CDP-diacylglycerol. Fifth, CDP-diacylglycerol--glycerol-3-phosphate 3-phosphatidyltransferase synthesizes phosphatidylglycerophosphate (PGP). Sixth, phosphatidylglycerophosphatase and protein-tyrosine phosphatase dephosphorylates PGP to form phosphatidylglycerol (PG). Last, cardiolipin synthase catalyzes the synthesis of cardiolipin by transferring a phosphatidyl group from a second CDP-diacylglycerol to PG. It requires a divalent metal cation cofactor.

## Reactions among these elements
1. Dihydroxyacetone phosphate + NADH => Glycerol 3-phosphate + NAD; catalyst: Glycerol-3-phosphate dehydrogenase [NAD(+)], cytoplasmic (Gpd1)
2. Anteisotridecanoyl-CoA + Glycerol 3-phosphate => Coenzyme A + LysoPA(a-13:0/0:0); catalyst: Glycerol-3-phosphate acyltransferase
3. LysoPA(a-13:0/0:0) + Isotridecanoyl-CoA => PA(a-13:0/i-13:0) + Coenzyme A; catalyst: 1-Acyl-sn-glycerol-3-phosphate acyltransferase epsilon
4. Cytidine triphosphate + PA(a-13:0/i-13:0) => Pyrophosphate + CDP-DG(a-13:0/i-13:0); catalyst: Phosphatidate cytidylyltransferase 2
5. CDP-DG(a-13:0/i-13:0) + Glycerol 3-phosphate => PGP(a-13:0/i-13:0) + Cytidine monophosphate; catalyst: CDP-diacylglycerol--glycerol-3-phosphate 3-phosphatidyltransferase, mitochondrial

## Proteins
Glycerol-3-phosphate dehydrogenase [NAD(+)], cytoplasmic (Gpd1, P13707); Glycerol-3-phosphate dehydrogenase [NAD(+)], cytoplasmic (Gpd1, Q5DTS5); 1-Acyl-sn-glycerol-3-phosphate acyltransferase epsilon (Agpat5, Q9D1E8); 1-acyl-sn-glycerol-3-phosphate acyltransferase epsilon (Agpat5, Q8CGN6); Phosphatidate cytidylyltransferase 2 (Cds2, Q99L43); Phosphatidate cytidylyltransferase 2 (Cds2, Q6NSU1); CDP-diacylglycerol--glycerol-3-phosphate 3-phosphatidyltransferase, mitochondrial (Pgs1, Q8BHF7); CDP-diacylglycerol--glycerol-3-phosphate 3-phosphatidyltransferase, mitochondrial (Pgs1, Q8R4R7); Phosphatidylglycerophosphatase and protein-tyrosine phosphatase 1 (Ptpmt1, Q66GT5); Phosphatidylglycerophosphatase and protein-tyrosine phosphatase 1 (Ptpmt1, Q9D622); Glycerol-3-phosphate acyltransferase; Cardiolipin synthase

## Genes in the diagram
Gpam, Crls1

## Metabolites
Anteisotridecanoyl-CoA; CDP-DG(a-13:0/i-13:0); Coenzyme A; Cytidine monophosphate; Cytidine triphosphate; Dihydroxyacetone phosphate; Glycerol 3-phosphate; Hydrogen Ion; Isotridecanoyl-CoA; LysoPA(a-13:0/0:0); NAD; NADH; PA(a-13:0/i-13:0); PG(16:0/16:0); PGP(a-13:0/i-13:0); Phosphate; Pyrophosphate; Water

## References
PMID 3027100, PMID 3755721, PMID 3015943, PMID 1721057, PMID 16682971, PMID 16141072